546269.21 (emmamglass/ProbioticsAndWomensHealth): Glycerolipid metabolism
Organism: Filifactor alocis ATCC 35896
6 reactions and 5 genes.
The model file names no subsystems; reactions are grouped by the subsystem or pathway that their identifiers have in BiGG, VMH, KEGG or MetaCyc, so a group may be only a fragment of its pathway.
Gene identifiers with a prefix, such as faa:HMPREF0389_01027, appear to be sequence matches in KEGG and can belong to other species.

1. D-Glyceraldehyde:Nad+ Oxidoreductase, EC 1.2.1.3
   D-Glyceraldehyde + H2O + NAD => Glycerate + NADH + 2 H+  (cytosol)
   Genes: faa:HMPREF0389_01027

2. Monoacylglycerol Acylhydrolase, EC 3.1.1.23, 3.1.1.79
   Glyceride + H2O <=> Carboxylic acid + H+ + Glycerol  (cytosol)
   Genes: dmt:DESME_01210

3. Glycerol:Nad+ 2-Oxidoreductase, EC 1.1.1.6
   Glycerol + NAD <=> Glycerone + NADH + H+  (cytosol)
   Genes: faa:HMPREF0389_00676

4. UDPglucose:1,2-diacylglycerol 3-D-glucosyltransferase, EC 2.4.1.157, 2.4.1.336
   1,2-Diacyl-sn-glycerol + UDP-glucose <=> Glcbeta1->3acyl2Gro + UDP  (cytosol)
   Genes: faa:HMPREF0389_00538

5. Diglucosyl diacylglycerol synthase, EC 2.4.1.-, 2.4.1.315
   UDP-glucose + Glcbeta1->3acyl2Gro <=> Diglucosyl-diacylglycerol + UDP  (cytosol)
   Genes: faa:HMPREF0389_00538

6. ATP:1,2-diacylglycerol 3-phosphotransferase, EC 2.7.1.107
   ATP + 1,2-Diacyl-sn-glycerol <=> ADP + H+ + 1,2-diacyl-sn-glycerol 3-phosphate  (cytosol)
   Genes: apr:Apre_0330